Pathway: Glycerophospholipid metabolism - Burkholderia mallei FMH 23344
KEGG pathway bmaf00564
Organism: Burkholderia mallei FMH 23344 (Prokaryotes > Bacteria > Betaproteobacteria > Burkholderia)
Projected from a reference pathway through KEGG orthologs, so not all of it need apply to this organism.
Class: Metabolism > Lipid metabolism

Phosphatidylcholine (PC) biosynthesis, PE => PC (module M00091, complete in this genome):
1) Phosphatidylethanolamine => Phosphatidyl-N-methylethanolamine. S-Adenosyl-L-methionine + Phosphatidylethanolamine <=> S-Adenosyl-L-homocysteine + Phosphatidyl-N-methylethanolamine (R02056, EC 2.1.1.17). Catalysed by phosphatidylethanolamine/phosphatidyl-N-methylethanolamine N-methyltransferase: DM51_237.
2) Phosphatidyl-N-methylethanolamine => Phosphatidyl-N-dimethylethanolamine. S-Adenosyl-L-methionine + Phosphatidyl-N-methylethanolamine <=> S-Adenosyl-L-homocysteine + Phosphatidyl-N-dimethylethanolamine (R03424, EC 2.1.1.71). Catalysed by phosphatidylethanolamine/phosphatidyl-N-methylethanolamine N-methyltransferase: DM51_237.
3) Phosphatidyl-N-dimethylethanolamine => Phosphatidylcholine. S-Adenosyl-L-methionine + Phosphatidyl-N-dimethylethanolamine <=> S-Adenosyl-L-homocysteine + Phosphatidylcholine (R01320, EC 2.1.1.71). Catalysed by phosphatidylethanolamine/phosphatidyl-N-methylethanolamine N-methyltransferase: DM51_237.

Phosphatidylethanolamine (PE) biosynthesis, PA => PS => PE (module M00093, complete in this genome):
1) Phosphatidate => CDP-diacylglycerol. CTP + Phosphatidate <=> Diphosphate + CDP-diacylglycerol (R01799, EC 2.7.7.41). Catalysed by phosphatidate cytidylyltransferase: DM51_1251.
2) CDP-diacylglycerol => Phosphatidylserine. CDP-diacylglycerol + L-Serine <=> CMP + Phosphatidylserine (R01800, EC 2.7.8.8). Catalysed by CDP-diacylglycerol---serine O-phosphatidyltransferase: pssA (DM51_1521).
3) Phosphatidylserine => Phosphatidylethanolamine. Phosphatidylserine <=> Phosphatidylethanolamine + CO2 (R02055, EC 4.1.1.65). Catalysed by phosphatidylserine decarboxylase: DM51_1522, DM51_3675.

Further reactions:
* 1,2-Diacyl-sn-glycerol => Phosphatidate. ATP + 1,2-Diacyl-sn-glycerol <=> ADP + Phosphatidate (R02240, EC 2.7.1.107). Catalysed by diacylglycerol kinase (ATP): DM51_1532.
* Phosphatidylcholine => Choline phosphate + 1,2-Diacyl-sn-glycerol. Phosphatidylcholine + H2O <=> 1,2-Diacyl-sn-glycerol + Choline phosphate (R01312, EC 3.1.4.3). Catalysed by phospholipase C: DM51_370, DM51_989, DM51_3852, DM51_4649, DM51_4329.
* sn-Glycero-3-phosphocholine => sn-Glycerol 3-phosphate + Choline. sn-Glycero-3-phosphocholine + H2O <=> Choline + sn-Glycerol 3-phosphate (R01030, EC 3.1.4.46). Catalysed by glycerophosphoryl diester phosphodiesterase: DM51_1686, DM51_2368, DM51_4237.
* sn-Glycerol 3-phosphate <=> Glycerone phosphate. sn-Glycerol 3-phosphate + NAD+ <=> Glycerone phosphate + NADH + H+ (R00842, EC 1.1.1.94). Catalysed by glycerol-3-phosphate dehydrogenase (NAD(P)+): DM51_2798.
* 1-Acyl-sn-glycerol 3-phosphate => Phosphatidate. Phosphatidate + CoA <=> 1-Acyl-sn-glycerol 3-phosphate + Acyl-CoA (R02241, EC 2.3.1.51). Catalysed by 1-acyl-sn-glycerol-3-phosphate acyltransferase: DM51_20, DM51_1662.
* sn-Glycerol 3-phosphate <=> Glycerone phosphate. sn-Glycerol 3-phosphate + NADP+ <=> Glycerone phosphate + NADPH + H+ (R00844, EC 1.1.1.94). Catalysed by glycerol-3-phosphate dehydrogenase (NAD(P)+): DM51_2798.
* sn-Glycerol 3-phosphate <=> Glycerone phosphate. sn-Glycerol 3-phosphate + FAD <=> Glycerone phosphate + FADH2 (R00848, EC 1.1.5.3). Catalysed by glycerol-3-phosphate dehydrogenase: DM51_43.
* sn-Glycerol 3-phosphate => 1-Acyl-sn-glycerol 3-phosphate. Acyl phosphate + sn-Glycerol 3-phosphate <=> 1-Acyl-sn-glycerol 3-phosphate + Orthophosphate (R12241, EC 2.3.1.275). Catalysed by acyl phosphate:glycerol-3-phosphate acyltransferase: plsY (DM51_165).
* Phosphatidylethanolamine => Ethanolamine phosphate + 1,2-Diacyl-sn-glycerol. Phosphatidylethanolamine + H2O <=> 1,2-Diacyl-sn-glycerol + Ethanolamine phosphate (R02052, EC 3.1.4.3). Catalysed by phospholipase C: DM51_370, DM51_989, DM51_3852, DM51_4649, DM51_4329.
* Ethanolamine <=> Acetaldehyde. Ethanolamine <=> Acetaldehyde + Ammonia (R00749, EC 4.3.1.7). Catalysed by ethanolamine ammonia-lyase large subunit: DM51_2594; ethanolamine ammonia-lyase small subunit: DM51_2595.
* sn-Glycero-3-phosphoethanolamine => Ethanolamine + sn-Glycerol 3-phosphate. sn-Glycero-3-phosphoethanolamine + H2O <=> Ethanolamine + sn-Glycerol 3-phosphate (R01470, EC 3.1.4.46). Catalysed by glycerophosphoryl diester phosphodiesterase: DM51_1686, DM51_2368, DM51_4237.
* CDP-diacylglycerol => Phosphatidylglycerophosphate. CDP-diacylglycerol + sn-Glycerol 3-phosphate <=> CMP + Phosphatidylglycerophosphate (R01801, EC 2.7.8.5). Catalysed by CDP-diacylglycerol---glycerol-3-phosphate 3-phosphatidyltransferase: pgsA (DM51_342).
* Phosphatidylglycerophosphate => Phosphatidylglycerol. Phosphatidylglycerophosphate + H2O <=> Phosphatidylglycerol + Orthophosphate (R02029, EC 3.1.3.27). Catalysed by phosphatidylglycerophosphatase A: DM51_2113.
* Phosphatidylglycerol => 1,2-Diacyl-sn-glycerol + 1,2-Diacyl-sn-glycerol. Phosphatidylglycerol + H2O <=> 1,2-Diacyl-sn-glycerol + sn-Glycerol 3-phosphate (R02027, EC 3.1.4.3). Catalysed by phospholipase C: DM51_370, DM51_989, DM51_3852, DM51_4649, DM51_4329.
* Phosphatidylglycerol => Cardiolipin. 2 Phosphatidylglycerol <=> Cardiolipin + Glycerol (R07390, EC 2.7.8.-). Catalysed by cardiolipin synthase A/B: cls (DM51_1270), DM51_1.
* Phosphatidylglycerol => Cardiolipin. Phosphatidylglycerol + Phosphatidylethanolamine <=> Cardiolipin + Ethanolamine (R11062, EC 2.7.8.-). Catalysed by cardiolipin synthase C: DM51_3960.

Modules complete in this genome:
* Phosphatidylcholine (PC) biosynthesis, PE => PC (M00091)
* Phosphatidylethanolamine (PE) biosynthesis, PA => PS => PE (M00093)
